Path2Models BMID000000141423: One carbon pool by folate
Organism: Vibrio cholerae IEC224
26 reactions and 17 genes.
The model assigns no subsystems; reactions are grouped by the KEGG pathway of their KEGG reaction, so a group may be only a fragment of its pathway. Arrows are two-way because the pipeline did not curate directions.

1. 5,10-Methylenetetrahydrofolate:dUMP C-methyltransferase, EC 2.1.1.45
   (6R)-5,10-methylenetetrahydrofolate + dUMP <-> dTMP + dihydrofolate(2-)  (intracellular)
   Genes: O3Y_03155
   KEGG R02101

2. 5,6,7,8-tetrahydrofolate:NAD+ oxidoreductase, EC 1.5.1.3
   H(+) + NADH(2-) + dihydrofolate(2-) <-> (6S)-5,6,7,8-tetrahydrofolate + NAD(+)  (intracellular)
   Genes: O3Y_02040
   KEGG R00936

3. dihydrofolate:NAD+ oxidoreductase, EC 1.5.1.3
   H(+) + NADH(2-) + folate <-> dihydrofolate(2-) + NAD(+)  (intracellular)
   Genes: O3Y_02040
   KEGG R02235

4. 5,6,7,8-tetrahydrofolate:NADP+ oxidoreductase, EC 1.5.1.3
   H(+) + dihydrofolate(2-) + NADPH <-> NADP(+) + (6S)-5,6,7,8-tetrahydrofolate  (intracellular)
   Genes: O3Y_02040
   KEGG R00939

5. dihydrofolate:NADP+ oxidoreductase, EC 1.5.1.3
   H(+) + NADPH + folate <-> dihydrofolate(2-) + NADP(+)  (intracellular)
   Genes: O3Y_02040
   KEGG R02236

6. 5-methyltetrahydrofolate:NADP+ oxidoreductase, EC 1.5.1.20, 1.7.99.5
   H(+) + (6R)-5,10-methylenetetrahydrofolate + NADPH <-> 5-methyltetrahydrofolate(2-) + NADP(+)  (intracellular)
   Genes: O3Y_12845
   KEGG R01224

7. 5-Methyltetrahydrofolate:L-homocysteine S-methyltransferase, EC 2.1.1.13, 2.1.1.14
   L-methionine zwitterion + (6S)-5,6,7,8-tetrahydrofolate <-> homocysteine zwitterion + 5-methyltetrahydrofolate(2-)  (intracellular)
   Genes: O3Y_01795 or O3Y_08285
   KEGG R00946

8. 5-methyltetrahydrofolate:NAD+ oxidoreductase, EC 1.5.1.20
   H(+) + NADH(2-) + (6R)-5,10-methylenetetrahydrofolate <-> 5-methyltetrahydrofolate(2-) + NAD(+)  (intracellular)
   Genes: O3Y_12845
   KEGG R07168

9. 5-methyltetrahydrofolate:ferredoxin oxidoreductase, EC 1.5.7.1
   2 H(+) + 2 reduced ferredoxin + (6R)-5,10-methylenetetrahydrofolate <-> 2 oxidized ferredoxin + 5-methyltetrahydrofolate(2-)  (intracellular)
   Genes: O3Y_12845
   KEGG R01217

10. 5,6,7,8-tetrahydrofolate:NAD+ oxidoreductase, EC 1.5.1.3
   2 H(+) + 2 NADH(2-) + folate <-> (6S)-5,6,7,8-tetrahydrofolate + 2 NAD(+)  (intracellular)
   Genes: O3Y_02040
   KEGG R00937

11. 5,10-methylenetetrahydrofolate:NAD+ oxidoreductase, EC 1.5.1.15, 1.5.1.5
   (6R)-5,10-methylenetetrahydrofolate + NAD(+) <-> NADH(2-) + (6R)-5,10-methenyltetrahydrofolate  (intracellular)
   Genes: O3Y_09400
   KEGG R01218

12. R04326, EC 2.1.2.2
   H2O + N(1)-(5-phospho-D-ribosyl)glycinamide(1-) + (6R)-5,10-methenyltetrahydrofolate <-> 2 H(+) + N(2)-formyl-N(1)-(5-phospho-D-ribosyl)glycinamide(2-) + (6S)-5,6,7,8-tetrahydrofolate  (intracellular)
   Genes: O3Y_05720 or O3Y_10715
   KEGG R04326

13. 10-Formyltetrahydrofolate:5'-phosphoribosylglycinamide formyltransferase, EC 2.1.2.2
   H(+) + N(2)-formyl-N(1)-(5-phospho-D-ribosyl)glycinamide(2-) + (6S)-5,6,7,8-tetrahydrofolate <-> 10-formyltetrahydrofolate(2-) + N(1)-(5-phospho-D-ribosyl)glycinamide(1-)  (intracellular)
   Genes: O3Y_05720 or O3Y_10715 or O3Y_01285 or O3Y_16408
   KEGG R04325

14. 10-Formyltetrahydrofolate:5'-phosphoribosyl-5-amino-4-imidazolecarboxamide formyltransferase, EC 2.1.2.3
   10-formyltetrahydrofolate(2-) + 5-amino-1-(5-phospho-D-ribosyl)imidazole-4-carboxamide(2-) <-> 5-formamido-1-(5-phospho-D-ribosyl)imidazole-4-carboxamide(2-) + (6S)-5,6,7,8-tetrahydrofolate  (intracellular)
   Genes: O3Y_01285 or O3Y_05720 or O3Y_10715 or O3Y_16408
   KEGG R04560

15. 5,10-Methylenetetrahydrofolate:glycine hydroxymethyltransferase, EC 2.1.2.1
   (6R)-5,10-methylenetetrahydrofolate + H2O + glycine <-> L-serine + (6S)-5,6,7,8-tetrahydrofolate  (intracellular)
   Genes: O3Y_04375 or O3Y_14758 or O3Y_14768
   KEGG R00945

16. S-aminomethyldihydrolipoylprotein:(6S)-tetrahydrofolate aminomethyltransferase (ammonia-forming), EC 2.1.2.10
   NH4(+) + dihydrolipoylprotein + (6R)-5,10-methylenetetrahydrofolate <-> (6S)-5,6,7,8-tetrahydrofolate + S(8)-aminomethyldihydrolipoylprotein  (intracellular)
   Genes: O3Y_14768 or O3Y_04375 or O3Y_14758
   KEGG R04125

17. 10-Formyltetrahydrofolate amidohydrolase, EC 3.5.1.10
   H2O + 10-formyltetrahydrofolate(2-) <-> H(+) + formate + (6S)-5,6,7,8-tetrahydrofolate  (intracellular)
   Genes: O3Y_09620
   KEGG R00944

18. Formate:tetrahydrofolate ligase (ADP-forming), EC 3.5.4.9, 6.3.4.3
   ATP + formate + (6S)-5,6,7,8-tetrahydrofolate <-> 10-formyltetrahydrofolate(2-) + ADP + phosphate  (intracellular)
   Genes: O3Y_16408 or O3Y_01285 or O3Y_05720 or O3Y_10715
   KEGG R00943

19. 5,10-Methenyltetrahydrofolate 5-hydrolase (decyclizing), EC 3.5.4.9, 6.3.4.3
   H2O + (6R)-5,10-methenyltetrahydrofolate <-> H(+) + 10-formyltetrahydrofolate(2-)  (intracellular)
   Genes: O3Y_09400
   KEGG R01655

20. 10-Formyltetrahydrofolate:L-methionyl-tRNA N-formyltransferase, EC 2.1.2.9
   (6S)-5,6,7,8-tetrahydrofolate + N-formylmethionyl-tRNA(fMet) <-> 10-formyltetrahydrofolate(2-) + Met-tRNA(Met)  (intracellular)
   Genes: O3Y_00210
   KEGG R03940

21. 5,6,7,8-tetrahydrofolate:NADP+ oxidoreductase, EC 1.5.1.3
   2 H(+) + 2 NADPH + folate <-> 2 NADP(+) + (6S)-5,6,7,8-tetrahydrofolate  (intracellular)
   Genes: O3Y_02040
   KEGG R00940

22. 5,10-methylenetetrahydrofolate:NADP+ oxidoreductase, EC 1.5.1.5
   (6R)-5,10-methylenetetrahydrofolate + NADP(+) <-> (6R)-5,10-methenyltetrahydrofolate + NADPH  (intracellular)
   Genes: O3Y_09400
   KEGG R01220

23. 5-Formyltetrahydrofolate cyclo-ligase (ADP-forming), EC 6.3.3.2
   H(+) + ATP + 5-Formyltetrahydrofolate <-> H(+) + (6R)-5,10-methenyltetrahydrofolate + ADP + phosphate  (intracellular)
   Genes: O3Y_11880
   KEGG R02301

24. S-Aminomethyldihydrolipoylprotein:(6S)-tetrahydrofolate aminomethyltransferase (ammonia-forming), EC 2.1.2.10
   H2O + (6R)-5,10-methenyltetrahydrofolate <-> H(+) + 5-Formyltetrahydrofolate  (intracellular)
   Genes: O3Y_14768
   KEGG R02300

25. 5-Formiminotetrahydrofolate:L-glutamate N-formiminotransferase, EC 2.1.2.5, 4.3.1.4
   L-glutamate + 5-formimidoyltetrahydrofolate(2-) <-> N-formimidoyl-L-glutamate(1-) + (6S)-5,6,7,8-tetrahydrofolate  (intracellular)
   Genes: O3Y_05620
   KEGG R02287

26. 5,10-Methylenetetrahydrofolate:D-alanine 2-hydroxymethyltransferase, EC 2.1.2.7
   D-alanine zwitterion + (6R)-5,10-methylenetetrahydrofolate + H2O <-> 2-methylserine zwitterion + (6S)-5,6,7,8-tetrahydrofolate  (intracellular)
   Genes: O3Y_04375 or O3Y_14758 or O3Y_14768
   KEGG R01225

Genes: O3Y_05720, O3Y_10715, O3Y_01285, O3Y_16408, O3Y_03155, O3Y_04375, O3Y_14758, O3Y_14768, O3Y_01795, O3Y_08285, O3Y_09620, O3Y_02040, O3Y_12845, O3Y_09400, O3Y_11880, O3Y_00210, O3Y_05620